419015.54 (emmamglass/ProbioticsAndWomensHealth): Drug metabolism - cytochrome P450
Organism: Alloscardovia omnicolens
4 reactions and 5 genes.
The model file names no subsystems; reactions are grouped by the subsystem or pathway that their identifiers have in BiGG, VMH, KEGG or MetaCyc, so a group may be only a fragment of its pathway.
The model names genes by KEGG entries, such as gvg:HMPREF0421_20841. These are probably homologs, not this organism's own genes.

1. 2-phenyl-1,3-propanediol monocarbamate:NAD+ oxidoreductase, EC 1.1.1.1
   2-Phenyl-1,3-propanediol monocarbamate + NAD <-> 3-Carbamoyl-2-phenylpropionaldehyde + NADH + H+  (cytosol)
   Genes: gvg:HMPREF0421_20841 or nir:NSED_06790 or std:SPPN_10495 or mdx:BTO20_12475

2. 4-hydroxy-5-phenyltetrahydro-1,3-oxazin-2-one:NAD+ oxidoreductase, EC 1.1.1.1
   4-Hydroxy-5-phenyltetrahydro-1,3-oxazin-2-one + NAD -> 5-Phenyl-1,3-oxazinane-2,4-dione + NADH + H+  (cytosol)
   Genes: gvg:HMPREF0421_20841 or nir:NSED_06790 or std:SPPN_10495 or mdx:BTO20_12475

3. alcophosphamide:NAD+ oxidoreductase, EC 1.1.1.1
   Aldophosphamide + NADH + H+ <-> Alcophosphamide + NAD  (cytosol)
   Genes: gvg:HMPREF0421_20841 or nir:NSED_06790 or std:SPPN_10495 or mdx:BTO20_12475

4. 4-Glutathionyl Cyclophosphamide Hydrolase, EC 2.5.1.18
   GSH + Aldophosphamide <-> 4-Glutathionyl cyclophosphamide + H2O  (cytosol)
   Genes: abs:AZOBR_p1130155

Genes: gvg:HMPREF0421_20841, nir:NSED_06790, std:SPPN_10495, mdx:BTO20_12475, abs:AZOBR_p1130155